Amino sugar and nucleotide sugar metabolism in Halobacterium salinarum (strain ATCC 29341 / DSM 671 / R1)
Subsystem of Path2Models BMID000000141972, a genome-scale metabolic model of Halobacterium salinarum (strain ATCC 29341 / DSM 671 / R1). It holds 17 reactions and 22 genes.
The model assigns no subsystems; reactions are grouped by the KEGG pathway of their KEGG reaction, so a group may be only a fragment of its pathway. Arrows are two-way because the pipeline did not curate directions.

1. UDP-glucose:NAD+ 6-oxidoreductase (MNXR24865_i), EC 1.1.1.22
   H2O + UDP-D-glucose(2-) + 2 NAD(+) ⇌ 3 H(+) + 2 NADH(2-) + UDP-alpha-D-glucuronate(3-)  (intracellular)
   Genes: aglM [OE1077R] or aglM [OE2524R] or MetaCyc_GJVF_47_MONOMER or MetaCyc_GJVF_867_MONOMER

2. UDP-glucose 4-epimerase (MNXR55998_i), EC 5.1.3.2
   UDP-D-glucose(2-) ⇌ UDP-alpha-D-galactose  (intracellular)
   Genes: OE_RS00275 [OE1113R] or OE_RS00285 [OE1115F] or OE_RS02940 [OE2110R] or MetaCyc_GJVF_67_MONOMER or MetaCyc_GJVF_628_MONOMER

3. UDP-N-acetyl-D-glucosamine 2-epimerase (MNXR55976_i), EC 5.1.3.14
   UDP-N-acetyl-alpha-D-glucosamine(2-) ⇌ UDP-N-acetyl-alpha-D-mannosamine  (intracellular)
   Genes: MetaCyc_GJVF_2151_MONOMER

4. alpha-D-Glucose 6-phosphate ketol-isomerase (MNXR35757_i), EC 5.3.1.9
   beta-D-fructofuranose 6-phosphate(2-) ⇌ alpha-D-glucose 6-phosphate(2-)  (intracellular)
   Genes: OE_RS07700 [OE3792F] or MetaCyc_GJVF_1614_MONOMER

5. alpha-D-Glucose 1-phosphate 1,6-phosphomutase (MNXR34277_i), EC 5.4.2.10, 5.4.2.2, 5.4.2.5, 5.4.2.6, 5.4.2.8
   alpha-D-glucose 6-phosphate(2-) ⇌ alpha-D-glucose 1-phosphate(2-)  (intracellular)
   Genes: glmM [OE4094F] or MetaCyc_GJVF_746_MONOMER or MetaCyc_GJVF_1795_MONOMER or MetaCyc_GJVF_1852_MONOMER

6. ATP:alpha-D-glucose 6-phosphotransferase (MNXR14890_i), EC 2.7.1.1, 2.7.1.2
   H(+) + alpha-D-glucose 6-phosphate(2-) + ADP ⇌ ATP + alpha-D-glucose  (intracellular)
   Genes: OE_RS10265 [OE4691R]

7. Polyphosphate:D-glucose 6-phosphotransferase (MNXR14977_i), EC 2.7.1.63
   an oligophosphate + alpha-D-glucose ⇌ an oligophosphate + alpha-D-glucose 6-phosphate(2-)  (intracellular)
   Genes: OE_RS10265 [OE4691R]

8. D-mannose 6-phosphate 1,6-phosphomutase (MNXR4351_i), EC 5.4.2.8
   alpha-D-mannose 1-phosphate(2-) ⇌ D-mannopyranose 6-phosphate(2-)  (intracellular)
   Genes: glmM [OE4094F] or MetaCyc_GJVF_1795_MONOMER

9. D-mannose-6-phosphate aldose-ketose-isomerase (MNXR35641_i), EC 5.3.1.8
   beta-D-fructofuranose 6-phosphate(2-) ⇌ D-mannopyranose 6-phosphate(2-)  (intracellular)
   Genes: MetaCyc_GJVF_1751_MONOMER

10. GTP:alpha-D-mannose-1-phosphate guanylyltransferase (MNXR3412_i), EC 2.7.7.13
   H(+) + GTP + alpha-D-mannose 1-phosphate(2-) ⇌ diphosphate(3-) + GDP-alpha-D-mannose  (intracellular)
   Genes: OE_RS08375 [OE4022R] or MetaCyc_GJVF_1751_MONOMER

11. GDP:D-mannose-1-phosphate guanylyltransferase (MNXR55693_i), EC 2.7.7.22
   H(+) + GDP-alpha-D-mannose + phosphate ⇌ H(+) + GDP(2-) + alpha-D-mannose 1-phosphate(2-)  (intracellular)
   Genes: OE_RS08375 [OE4022R]

12. UTP:N-acetyl-alpha-D-glucosamine-1-phosphate uridylyltransferase (MNXR5200_i), EC 2.7.7.23
   H(+) + diphosphate(3-) + UDP-N-acetyl-alpha-D-glucosamine(2-) ⇌ H(+) + UTP (3-) + N-acetyl-alpha-D-glucosamine 1-phosphate(2-)  (intracellular)
   Genes: glmU [OE1016R]

13. Acetyl-CoA:D-glucosamine-1-phosphate N-acetyltransferase (MNXR2417_i), EC 2.3.1.157
   H(+) + CoA + N-acetyl-alpha-D-glucosamine 1-phosphate(2-) ⇌ acetyl-CoA(4-) + alpha-D-glucosamine 1-phosphate(1-)  (intracellular)
   Genes: glmU [OE1016R]

14. L-glutamine:D-fructose-6-phosphate isomerase (deaminating) (MNXR37162_i), EC 2.6.1.16
   L-glutamine zwitterion + beta-D-fructofuranose 6-phosphate(2-) ⇌ 2-ammonio-2-deoxy-D-glucopyranose 6-phosphate(1-) + L-glutamate  (intracellular)
   Genes: glmS [OE1013R] or MetaCyc_GJVF_5_MONOMER

15. D-glucosamine-6-phosphate aminohydrolase (ketol isomerizing) (MNXR37125_i), EC 3.5.99.6
   H2O + 2-ammonio-2-deoxy-D-glucopyranose 6-phosphate(1-) ⇌ NH4(+) + beta-D-fructofuranose 6-phosphate(2-)  (intracellular)
   Genes: glmS [OE1013R]

16. [1,4-(N-Acetyl-beta-D-glucosaminyl)]n glycanohydrolase (MNXR35709_i), EC 3.2.1.14
   H2O + chitin ⇌ N-acetyl-D-glucosaminide + chitin  (intracellular)
   Genes: OE_RS03180 [OE2201F]

17. D-Mannitol:NAD+ 2-oxidoreductase (MNXR35573_i), EC 3.2.1.14
   H2O + chitin ⇌ N-acetyl-D-glucosamine + chitin  (intracellular)
   Genes: OE_RS03180 [OE2201F]